ViNE (diCenzo-GC/ViNE_Reconstruction): oleate biosynthesis I (plants)
Organism: an organism or community that the file does not name
9 reactions and 13 genes.

reaction | equation | compartment | EC | gene rule | PMID
NoduleI_MNXR107744_H: oleoyl-[acyl-carrier-protein] hydrolase | NoduleI_WATER[H] + NoduleI_Oleoyl-ACPs[H] -> NoduleI_ACP[H] + NoduleI_PROTON[H] + NoduleI_OLEATE-CPD[H] | H | - | NoduleI_MtrunA17Chr4g0062811 | -
NoduleIIp_MNXR107744_H: oleoyl-[acyl-carrier-protein] hydrolase | NoduleIIp_WATER[H] + NoduleIIp_Oleoyl-ACPs[H] -> NoduleIIp_ACP[H] + NoduleIIp_PROTON[H] + NoduleIIp_OLEATE-CPD[H] | H | - | NoduleIIp_MtrunA17Chr4g0062811 | -
NoduleIZ_MNXR107744_H: oleoyl-[acyl-carrier-protein] hydrolase | NoduleIZ_WATER[H] + NoduleIZ_Oleoyl-ACPs[H] -> NoduleIZ_ACP[H] + NoduleIZ_PROTON[H] + NoduleIZ_OLEATE-CPD[H] | H | - | NoduleIZ_MtrunA17Chr4g0062811 | -
Leave_MNXR107744_H: oleoyl-[acyl-carrier-protein] hydrolase | Leave_WATER[H] + Leave_Oleoyl-ACPs[H] -> Leave_PROTON[H] + Leave_OLEATE-CPD[H] + Leave_ACP[H] | H | - | Leave_MtrunA17Chr4g0062811 | -
Leave_MNXR108126_H: RXN-7903 | 2 Leave_PROTON[H] + Leave_OXYGEN-MOLECULE[H] + Leave_Stearoyl-ACPs[H] + 2 Leave_Reduced-ferredoxins[H] -> 2 Leave_WATER[H] + Leave_Oleoyl-ACPs[H] + 2 Leave_Oxidized-ferredoxins[H] | H | - | Leave_MtrunA17Chr4g0045661 or Leave_MtrunA17Chr5g0406961 or Leave_MtrunA17Chr1g0159321 | -
Root_MNXR107744_H: oleoyl-[acyl-carrier-protein] hydrolase | Root_WATER[H] + Root_Oleoyl-ACPs[H] -> Root_PROTON[H] + Root_OLEATE-CPD[H] + Root_ACP[H] | H | - | Root_MtrunA17Chr4g0062811 | -
Root_MNXR108126_H: RXN-7903 | 2 Root_PROTON[H] + Root_OXYGEN-MOLECULE[H] + Root_Stearoyl-ACPs[H] + 2 Root_Reduced-ferredoxins[H] -> 2 Root_WATER[H] + Root_Oleoyl-ACPs[H] + 2 Root_Oxidized-ferredoxins[H] | H | - | Root_MtrunA17Chr4g0045661 or Root_MtrunA17Chr5g0406961 or Root_MtrunA17Chr1g0159321 | -
NoduleIId_MNXR107744_H: oleoyl-[acyl-carrier-protein] hydrolase | NoduleIId_WATER[H] + NoduleIId_Oleoyl-ACPs[H] -> NoduleIId_ACP[H] + NoduleIId_PROTON[H] + NoduleIId_OLEATE-CPD[H] | H | - | NoduleIId_MtrunA17Chr4g0062811 | -
NoduleIId_MNXR108126_H: RXN-7903 | 2 NoduleIId_PROTON[H] + NoduleIId_OXYGEN-MOLECULE[H] + NoduleIId_Stearoyl-ACPs[H] + 2 NoduleIId_Reduced-ferredoxins[H] -> 2 NoduleIId_WATER[H] + NoduleIId_Oleoyl-ACPs[H] + 2 NoduleIId_Oxidized-ferredoxins[H] | H | - | NoduleIId_MtrunA17Chr5g0406961 | -

Genes: Leave_MtrunA17Chr4g0062811, Leave_MtrunA17Chr4g0045661, Leave_MtrunA17Chr5g0406961, Leave_MtrunA17Chr1g0159321, Root_MtrunA17Chr4g0062811, Root_MtrunA17Chr4g0045661, Root_MtrunA17Chr5g0406961, Root_MtrunA17Chr1g0159321, NoduleI_MtrunA17Chr4g0062811, NoduleIId_MtrunA17Chr4g0062811, NoduleIId_MtrunA17Chr5g0406961, NoduleIIp_MtrunA17Chr4g0062811, NoduleIZ_MtrunA17Chr4g0062811